Glyoxylate and dicarboxylate metabolism in Homo sapiens
Subsystem of Treg_SpecificModel_matlab (HelikarLab/COMO), a genome-scale metabolic model of Homo sapiens. It holds 13 reactions and 28 genes.

1. D-Fructose 1-phosphate D-glyceraldehyde-3-phosphate-lyase (FBA4), EC 4.1.2.13
   D-Xylulose 1-Phosphate <-> Dihydroxyacetone Phosphate + Glycolaldehyde  (cytoplasm)
   Genes: ALDOA or ALDOB or ALDOC

2. Glycolaldehyde dehydrogenase (GCALDD), EC 1.2.1.21
   Glycolaldehyde + H2O + NAD+ -> Glycolate + 2 H+ + NADH  (cytoplasm)
   Genes: ALDH3A1 or ALDH9A1 or ALDH1A2 or ALDH3A2 or ALDH3B2 or ALDH3B1 or ALDH1A1 or ALDH7A1 or ALDH1A3

3. Glyoxylate oxidase (GLXO1), EC 1.2.3.5
   Glyoxylate + H2O + NAD+ -> 2 H+ + NADH + Oxalate  (cytoplasm)
   Genes: LDHA or UEVLD or ((LDHB) and (LDHA)) or LDHD or LDHAL6B or LDHB or LDHAL6A or LDHC

4. Glycolate dehydrogenase (NADP) (GLYCLTDy), EC 1.1.1.79
   Glyoxylate + H+ + NADPH -> Glycolate + NADP+  (cytoplasm)
   Genes: GRHPR

5. Glycolate dehydrogenase (NADP), mitochondrial (GLYCLTDym), EC 1.1.1.79
   Glyoxylate + H+ + NADPH -> Glycolate + NADP+  (mitochondrion)

6. (S)-2-hydroxy-acid oxidase (GLYCTO1p), EC 1.1.3.15
   Glycolate + Oxygen -> Glyoxylate + Hydrogen Peroxide  (peroxisome)
   Genes: HAO2 or HAO1

7. Glyoxylate oxidase, peroxisomal (GLXO2p), EC 1.1.3.15
   Glyoxylate + H2O + Oxygen -> Hydrogen Peroxide + H+ + Oxalate  (peroxisome)
   Genes: HAO1 or HAO2

8. Hydroxypyruvate decarboxylase (HPYRDC), EC 4.1.1.40
   H+ + 3-Hydroxypyruvate -> CO2 + Glycolaldehyde  (cytoplasm)

9. Hydroxypyruvate decarboxylase, mitochondria (HPYRDCm), EC 4.1.1.40
   H+ + 3-Hydroxypyruvate -> CO2 + Glycolaldehyde  (mitochondrion)

10. Glycolaldehyde dehydrogenase, mitochondrial (GCALDDm), EC 1.2.1.3
   Glycolaldehyde + H2O + NAD+ -> Glycolate + 2 H+ + NADH  (mitochondrion)
   Genes: ALDH6A1 or ALDH5A1 or ALDH4A1 or ALDH18A1 or ALDH2 or ALDH1B1

11. Hydroxypyruvate reductase (NADH) (HPYRR2x), EC 1.1.1.27
   3 H+ + 2 3-Hydroxypyruvate + NADH -> 2 (S)-Glycerate + NAD+  (cytoplasm)
   Genes: LDHC or LDHD or LDHB or LDHAL6A or ((LDHB) and (LDHA)) or LDHAL6B or LDHA

12. Hydroxypyruvate reductase (NADPH) (HPYRRy), EC 1.1.1.79
   H+ + 3-Hydroxypyruvate + NADPH -> D-Glycerate + NADP+  (cytoplasm)
   Genes: GRHPR

13. Glycerate kinase (GLYCK2), EC 2.7.1.31
   ATP + D-Glycerate -> 2-Phospho-D-Glycerate + ADP + H+  (cytoplasm)